One subsystem of The Consensus Genome-Scale Metabolic Model of Yeast (hongzhonglu/digital_cell_course), a genome-scale metabolic model of Saccharomyces cerevisiae S288C: 26 reactions and 27 genes.

1. alanyl-tRNA synthetase, EC 6.1.1.7
   ATP + L-alanine + tRNA(Ala) -> Ala-tRNA(Ala) + AMP + diphosphate  (cytoplasm)
   Genes: ALA1
   Evidence: PMID 7761427

2. Asparaginyl-tRNA synthetase, EC 6.1.1.22
   ATP + L-asparagine + tRNA(Asn) -> AMP + Asn-tRNA(Asn) + diphosphate  (cytoplasm)
   Genes: DED81
   Evidence: PMID 9605503

3. Aspartyl-tRNA synthetase, EC 6.1.1.12
   ATP + L-aspartate + tRNA(Asp) -> AMP + Asp-tRNA(Asp) + diphosphate  (cytoplasm)
   Genes: DPS1
   Evidence: PMID 3902099

4. cysteinyl-tRNA synthetase, EC 6.1.1.16
   ATP + L-cysteine + tRNA(Cys) -> AMP + Cys-tRNA(Cys) + diphosphate  (cytoplasm)
   Genes: CRS1
   Evidence: PMID 9523015

5. glutaminyl-tRNA synthetase, EC 6.1.1.18
   ATP + L-glutamine + tRNA(Gln) -> AMP + diphosphate + Gln-tRNA(Gln)  (cytoplasm)
   Genes: GLN4
   Evidence: PMID 2991203

6. glutamyl-tRNA synthetase, EC 6.1.1.17
   ATP + L-glutamate + tRNA(Glu) -> AMP + diphosphate + Glu-tRNA(Glu)  (cytoplasm)
   Genes: GUS1

7. glutamyl-tRNA synthetase, EC 6.1.1.17
   ATP + L-glutamate + tRNA(Glu) -> AMP + diphosphate + Glu-tRNA(Glu)  (mitochondrion)
   Genes: MSE1
   Evidence: PMID 7607232

8. glycyl-tRNA synthetase, EC 6.1.1.14
   ATP + L-glycine + tRNA(Gly) -> AMP + diphosphate + Gly-tRNA(Gly)  (cytoplasm)
   Genes: GRS1 or GRS2
   Evidence: PMID 10874035

9. histidyl-tRNA synthetase, EC 6.1.1.21
   ATP + L-histidine + tRNA(His) -> AMP + diphosphate + His-tRNA(His)  (cytoplasm)
   Genes: HTS1
   Evidence: PMID 1459448

10. histidyl-tRNA synthetase, EC 6.1.1.21
   ATP + L-histidine + tRNA(His) -> AMP + diphosphate + His-tRNA(His)  (mitochondrion)
   Genes: HTS1
   Evidence: PMID 1459448

11. isoleucyl-tRNA synthetase, EC 6.1.1.5
   ATP + L-isoleucine + tRNA(Ile) -> AMP + diphosphate + Ile-tRNA(Ile)  (cytoplasm)
   Genes: ILS1
   Evidence: PMID 7619074

12. leucyl-tRNA synthetase, EC 6.1.1.4
   ATP + L-leucine + tRNA(Leu) -> AMP + diphosphate + Leu-tRNA(Leu)  (cytoplasm)
   Genes: CDC60
   Evidence: PMID 9742237

13. lysyl-tRNA synthetase, EC 6.1.1.6
   ATP + L-lysine + tRNA(Lys) -> AMP + diphosphate + Lys-tRNA(Lys)  (cytoplasm)
   Genes: KRS1
   Evidence: PMID 2903861

14. methionyl-tRNA synthetase, EC 6.1.1.10
   ATP + L-methionine + tRNA(Met) -> AMP + diphosphate + Met-tRNA(Met)  (cytoplasm)
   Genes: MES1
   Evidence: PMID 6304034

15. methionyl-tRNA synthetase, EC 6.1.1.10
   ATP + L-methionine + tRNA(Met) -> AMP + diphosphate + Met-tRNA(Met)  (mitochondrion)
   Genes: MSM1
   Evidence: PMID 2645139

16. phenylalanyl-tRNA synthetase, EC 6.1.1.20
   ATP + L-phenylalanine + tRNA(Phe) -> AMP + diphosphate + Phe-tRNA(Phe)  (cytoplasm)
   Genes: FRS2 and FRS1
   Evidence: PMID 3049607

17. prolyl-tRNA synthetase, EC 6.1.1.15
   ATP + L-proline + tRNA(Pro) -> AMP + diphosphate + Pro-tRNA(Pro)  (cytoplasm)
   Genes: YHR020W
   Note: model.S(601,719) curated (PR #222)

18. seryl-tRNA synthetase, EC 6.1.1.11
   ATP + L-serine + tRNA(Ser) -> AMP + diphosphate + Ser-tRNA(Ser)  (cytoplasm)
   Genes: SES1 or DIA4
   Evidence: PMID 3031581

19. threonyl-tRNA synthetase, EC 6.1.1.3
   ATP + L-threonine + tRNA(Thr) -> AMP + diphosphate + Thr-tRNA(Thr)  (cytoplasm)
   Genes: THS1
   Evidence: PMID 2995918

20. tryptophanyl-tRNA synthetase, EC 6.1.1.2
   ATP + L-tryptophan + tRNA(Trp) -> AMP + diphosphate + Trp-tRNA(Trp)  (cytoplasm)
   Genes: WRS1
   Evidence: PMID 9046085

21. tyrosyl-tRNA synthetase, EC 6.1.1.1
   ATP + L-tyrosine + tRNA(Tyr) -> AMP + diphosphate + Tyr-tRNA(Tyr)  (cytoplasm)
   Genes: TYS1
   Evidence: PMID 8509419

22. tyrosyl-tRNA synthetase, EC 6.1.1.1
   ATP + L-tyrosine + tRNA(Tyr) -> AMP + diphosphate + Tyr-tRNA(Tyr)  (mitochondrion)
   Genes: MSY1
   Evidence: PMID 3315228

23. valyl-tRNA synthetase, EC 6.1.1.9
   ATP + L-valine + tRNA(Val) -> AMP + diphosphate + Val-tRNA(Val)  (cytoplasm)
   Genes: VAS1
   Evidence: PMID 3294828

24. valyl-tRNA synthetase, EC 6.1.1.9
   ATP + L-valine + tRNA(Val) -> AMP + diphosphate + Val-tRNA(Val)  (mitochondrion)
   Genes: VAS1
   Evidence: PMID 3294828

25. arginyl-tRNA synthetase, EC 6.1.1.19
   ATP + L-arginine + tRNA(Arg) -> AMP + Arg-tRNA(Arg) + diphosphate  (cytoplasm)
   Genes: YDR341C

26. L-arginyl-tRNA(Arg):protein arginyltransferase, EC 2.3.2.8
   Arg-tRNA(Arg) + generic protein <-> H+ + tRNA(Arg) + L-Arginyl-protein  (cytoplasm)
   Genes: ATE1
   Note: added after new annotation (PR #142)

Subsystem: tRNA metabolism